Organism: Mus musculus
Category: Metabolic

Description:
A triglyceride (TG, triacylglycerol, TAG, or triacylglyceride) is an ester derived from glycerol and three fatty acids. Triglycerides are the main constituents of body fat in humans and other animals, as well as vegetable fat. They are also present in the blood to enable the bidirectional transference of adipose fat and blood glucose from the liver, and are a major component of human skin oils (Wikipedia). De novo biosynthesis of triglycerides is also known as the phosphatidic acid pathway, and it is mainly associated with the liver and adipose tissue. All membrane-localized enzymes are coloured dark green in the image. First, dihydroxyacetone phosphate (or glycerone phosphate) from glycolysis is used by the cytosolic enzyme glycerol-3-phosphate dehydrogenase [NAD(+)] to synthesize sn-glycerol 3-phosphate. Second, the mitochondrial outer membrane enzyme glycerol-3-phosphate acyltransferase esterifies an acyl-group to the sn-1 position of sn-glycerol 3-phosphate to form 1-acyl-sn-glycerol 3-phosphate (lysophosphatidic acid or LPA). The next three steps are localized to the endoplasmic reticulum membrane. The enzyme 1-acyl-sn-glycerol-3-phosphate acyltransferase converts LPA into phosphatidic acid (1,2-diacyl-sn-glycerol 3-phosphate) by esterifying an acyl-group to the sn-2 position of the glycerol backbone. Next, magnesium-dependent phosphatidate phosphatase catalyzes the conversion of phosphatidic acid into diacylglycerol. Last, the enzyme diacylglycerol O-acyltransferase synthesizes triacylglycerol from diacylglycerol and a fatty acyl-CoA.

Reactions:
1. NADH + Dihydroxyacetone phosphate + Hydrogen Ion => NAD + Glycerol 3-phosphate; catalysed by Glycerol-3-phosphate dehydrogenase [NAD(+)], cytoplasmic (Gpd1)
2. Isoheneicosanoyl-CoA + Glycerol 3-phosphate => Coenzyme A + LPA(i-21:0/0:0); catalysed by Glycerol-3-phosphate acyltransferase 1, mitochondrial (Gpam)
3. Transport: LPA(i-21:0/0:0) [Mitochondrial Outer Membrane] => LPA(i-21:0/0:0) [Endoplasmic Reticulum Membrane]
4. Heptadecanoyl-CoA + LPA(i-21:0/0:0) => Coenzyme A + PA(i-21:0/17:0); catalysed by 1-acyl-sn-glycerol-3-phosphate acyltransferase beta (Agpat2)
5. Water + PA(i-21:0/17:0) => DG(i-21:0/17:0/0:0) + Phosphate; catalysed by Phosphatidate phosphatase LPIN1 (Lpin1)
6. Isotetracosanoyl-CoA + DG(i-21:0/17:0/0:0) => Coenzyme A + TG(i-21:0/17:0/i-24:0); catalysed by Diacylglycerol O-acyltransferase 1 (Dgat1)

Linked pathways:
Glycolysis via Dihydroxyacetone phosphate

Proteins:
Diacylglycerol O-acyltransferase 1 (Dgat1, Q9Z2A7); Glycerol-3-phosphate acyltransferase 1, mitochondrial (Gpam, Q61586); Phosphatidate phosphatase LPIN1 (Lpin1, Q91ZP3); 1-acyl-sn-glycerol-3-phosphate acyltransferase beta (Agpat2, Q8K3K7); Glycerol-3-phosphate dehydrogenase [NAD(+)], cytoplasmic (Gpd1, P13707)

Metabolites:
Coenzyme A; DG(i-21:0/17:0/0:0); Dihydroxyacetone phosphate; Glycerol 3-phosphate; Heptadecanoyl-CoA; Hydrogen Ion; Isoheneicosanoyl-CoA; Isotetracosanoyl-CoA; LPA(i-21:0/0:0); NAD; NADH; PA(i-21:0/17:0); Phosphate; TG(i-21:0/17:0/i-24:0); Water

Pathway: De Novo Triacylglycerol Biosynthesis TG(i-21:0/17:0/i-24:0) (SMP0104062, PW105102)